Path2Models BMID000000142777: genome-scale metabolic model of Yersinia pestis bv. Medievalis (strain Harbin 35)
Generated automatically from KEGG and MetaCyc with the SuBliMinaL Toolbox for the Path2Models project (PMID 24180668). The file also holds 1080 placeholder transport steps without genes, one for each metabolite, which are not listed.

The model has 1127 reactions, 2103 metabolites and 698 genes. Metabolites by compartment: intracellular 1036, extracellular 1034, biomass 33.
The model assigns no subsystems; reactions are grouped by the KEGG pathway of their KEGG reaction, so a group may be only a fragment of its pathway. Arrows are two-way because the pipeline did not curate directions.

Subsystems (reactions, genes):
- Purine metabolism: 92, 75
- Pyrimidine metabolism: 72, 50
- Amino sugar and nucleotide sugar metabolism: 46, 42
- Glycolysis / Gluconeogenesis: 43, 44
- Arginine and proline metabolism: 42, 32
- Pyruvate metabolism: 37, 48
- Cysteine and methionine metabolism: 33, 24
- Alanine, aspartate and glutamate metabolism: 31, 28
- Phenylalanine, tyrosine and tryptophan biosynthesis: 31, 23
- Glycine, serine and threonine metabolism: 30, 32
- Methane metabolism: 28, 41
- Fatty acid biosynthesis: 28, 18
- Ubiquinone and other terpenoid-quinone biosynthesis: 28, 18
- Pentose phosphate pathway: 27, 31
- Galactose metabolism: 27, 18
- Folate biosynthesis: 27, 18
- Carbon fixation pathways in prokaryotes: 26, 48
- One carbon pool by folate: 26, 16
- Fructose and mannose metabolism: 25, 26
- Citrate cycle (TCA cycle): 25, 31
- Starch and sucrose metabolism: 25, 24
- Pentose and glucuronate interconversions: 25, 25
- Fatty acid degradation: 25, 7
- Aminoacyl-tRNA biosynthesis: 25, 26
- Valine, leucine and isoleucine biosynthesis: 24, 16
- Glycerophospholipid metabolism: 23, 19
- Glyoxylate and dicarboxylate metabolism: 22, 23
- Porphyrin and chlorophyll metabolism: 22, 21
- Carbon fixation in photosynthetic organisms: 20, 20
- Pantothenate and CoA biosynthesis: 20, 20
- Fatty acid elongation: 19, 8
- Tyrosine metabolism: 19, 15
- Lipopolysaccharide biosynthesis: 19, 15
- Nicotinate and nicotinamide metabolism: 19, 15
- Reactions with no subsystem: 18, 43
- Propanoate metabolism: 18, 16
- Valine, leucine and isoleucine degradation: 17, 13
- Butanoate metabolism: 17, 26
- Vitamin B6 metabolism: 17, 8
- Nitrogen metabolism: 16, 13
- Histidine metabolism: 16, 13
- Lysine biosynthesis: 15, 13
- Terpenoid backbone biosynthesis: 15, 11
- Glutathione metabolism: 14, 14
- Biotin metabolism: 14, 16
- Sulfur metabolism: 13, 14
- Peptidoglycan biosynthesis: 12, 9
- Phenylalanine metabolism: 12, 9
- Selenocompound metabolism: 12, 13
- Riboflavin metabolism: 12, 9
- Inositol phosphate metabolism: 11, 8
- Thiamine metabolism: 10, 9
- Biosynthesis of unsaturated fatty acids: 9, 15
- Lysine degradation: 9, 10
- Benzoate degradation: 9, 9
- Glycerolipid metabolism: 9, 11
- Cyanoamino acid metabolism: 8, 8
- beta-Alanine metabolism: 8, 7
- Tryptophan metabolism: 7, 6
- D-Glutamine and D-glutamate metabolism: 7, 8
- Chlorocyclohexane and chlorobenzene degradation: 7, 2
- C5-Branched dibasic acid metabolism: 6, 11
- Dioxin degradation: 6, 3
- Lipoic acid metabolism: 6, 3
- Aminobenzoate degradation: 5, 6
- Taurine and hypotaurine metabolism: 5, 7
- Phosphonate and phosphinate metabolism: 5, 8
- Streptomycin biosynthesis: 5, 5
- Sphingolipid metabolism: 5, 3
- Ascorbate and aldarate metabolism: 4, 7
- Isoquinoline alkaloid biosynthesis: 4, 3
- Toluene degradation: 4, 3
- Chloroalkane and chloroalkene degradation: 4, 3
- Phenylpropanoid biosynthesis: 4, 3
- Glucosinolate biosynthesis: 3, 3
- Xylene degradation: 3, 3
- Butirosin and neomycin biosynthesis: 3, 3
- Nitrotoluene degradation: 3, 1
- Geraniol degradation: 2, 2
- Novobiocin biosynthesis: 2, 3
- Tropane, piperidine and pyridine alkaloid biosynthesis: 2, 2
- Fluorobenzoate degradation: 2, 1
- D-Alanine metabolism: 2, 3
- Polyketide sugar unit biosynthesis: 2, 2
- Arachidonic acid metabolism: 2, 1
- Naphthalene degradation: 2, 2
- Limonene and pinene degradation: 2, 2
- Caprolactam degradation: 2, 2
- Retinol metabolism: 2, 1
- Biosynthesis of siderophore group nonribosomal peptides: 1, 1
- Atrazine degradation: 1, 3
- Synthesis and degradation of ketone bodies: 1, 1
- Betalain biosynthesis: 1, 1
- Indole alkaloid biosynthesis: 1, 1
- Benzoxazinoid biosynthesis: 1, 1
- Biosynthesis of vancomycin group antibiotics: 1, 1
- Tetracycline biosynthesis: 1, 4
- Aflatoxin biosynthesis: 1, 4
- Biosynthesis of type II polyketide products: 1, 2
- Zeatin biosynthesis: 1, 1
- Ethylbenzene degradation: 1, 1
- Biosynthesis of ansamycins: 1, 1

Biomass reaction BIOMASS_REACTION: glycine + L-tyrosine zwitterion + L-aspartate(1-) + L-lysinium(1+) + L-threonine zwitterion + L-isoleucine zwitterion + L-leucine zwitterion + L-valine zwitterion + L-argininium(1+) + L-asparagine zwitterion + glutamate(1-) + L-glutamine zwitterion + L-proline + L-histidine zwitterion + L-alanine zwitterion + L-serine + L-cysteine zwitterion + L-methionine zwitterion + L-phenylalanine + L-tryptophan zwitterion + AMP + GMP(3-) + CMP + UMP(2-) + dAMP + dGMP(2-) + dCMP(2-) + dTMP + glycogen + ATP => ADP + phosphate + biomass